One subsystem of B_bin.33 (SizheQiu/OralMicroIX), a genome-scale metabolic model of an organism or community that the file does not name: 4 reactions.
The model file names no subsystems; reactions are grouped by the subsystem or pathway that their identifiers have in BiGG, VMH, KEGG or MetaCyc, so a group may be only a fragment of its pathway.

- LL-2,6-Diaminoheptanedioate <-> Meso-2,6-Diaminoheptanedioate in the cytosol. Diaminopimelate epimerase (EC 5.1.1.7), no gene assigned. Rhea 15393, 15394; KEGG R02735; MetaNetX MNXR97143.
- L-Homoserine + Nicotinamide adenine dinucleotide phosphate <-> L-Aspartate 4-semialdehyde + H+ + Nicotinamide adenine dinucleotide phosphate - reduced in the cytosol. Homoserine dehydrogenase (NADPH) (EC 1.1.1.3), no gene assigned. Rhea 15761, 15762; KEGG R01775; MetaNetX MNXR100734.
- L-Aspartate 4-semialdehyde + Pyruvate -> 2,3-Dihydrodipicolinate + 2 H2O + H+ in the cytosol. Dihydrodipicolinate synthase, no gene assigned. Rhea 14845, 14846; MetaNetX MNXR125801.
- L-Aspartate + ATP <-> 4-Phospho-L-aspartate + ADP in the cytosol. Aspartate kinase (EC 2.7.2.4), no gene assigned. Rhea 23776, 23777; KEGG R00480; MetaNetX MNXR96085.

Subsystem: Threonine and Lysine Metabolism